Sulfur cycle - Artemia franciscana
KEGG pathway afra01320
Organism: Artemia franciscana (Eukaryotes > Animals > other Arthropods > Crustaceans)
Derived from the reference map by orthology, which does not show that the pathway is active here.
Only part of this genome's gene assignments is listed here.
Class: Pathway map

Sulfur is one of the six most common chemical elements CHNOPS that constitute living organisms. This map shows a biogeochemical cycle of sulfur compounds and how different microorganisms are responsible for chemical transformations under different environments including atmospheric, hydrospheric and lithospheric environments. Details of chemical reactions and responsible enzymes are shown in map00920 for Sulfur metabolism. Here chemical transformations are represented by KEGG modules, including sulfur reduction from elemental sulfur to hydrogen sulfide by sulfur-reducing bacteria and archaea, sulfide oxidation from hydrogen sulfide to elemental sulfur by sulfur-oxidizing phototrophs, sulfur oxidataion from thiosulfate to sulfate by sulfur-oxidizing chemotrophs, dissimilatory sulfate reduction by sulfate-reducing bacteria and archaea, and assimilatory sulfate reduction by both prokaryotes and eukaryotes excluding animals.

Reactions:
  Sulfate => Adenylyl sulfate. ATP + Sulfate <=> Diphosphate + Adenylyl sulfate (R00529, EC 2.7.7.4). Catalysed by 3'-phosphoadenosine 5'-phosphosulfate synthase: Papss (136031946).
  Adenylyl sulfate => 3'-Phosphoadenylyl sulfate. ATP + Adenylyl sulfate <=> ADP + 3'-Phosphoadenylyl sulfate (R00509, EC 2.7.1.25). Catalysed by 3'-phosphoadenosine 5'-phosphosulfate synthase: Papss.
